MLST|Purine conversions in an organism or community that the file does not name
Subsystem of AAA028G02Balanced (celawson87/reverseEcology), a genome-scale metabolic model of an organism or community that the file does not name. It holds 3 reactions and 1 gene.

reaction | equation | compartment | EC | gene rule | PMID
rxn00239: ATP:(d)GMP phosphotransferase | ATP + GMP <=> ADP + GDP | cytoplasm | 2.7.4.8 | AAA028G02_AnnotatedGenome.CDS.2144 | -
rxn09562: guanylate kinase (GMP:dATP) | GMP + dATP <=> GDP + dADP | cytoplasm | 2.7.4.8 | AAA028G02_AnnotatedGenome.CDS.2144 | -
rxn01509: ATP:(d)GMP phosphotransferase | ATP + dGMP <=> ADP + dGDP | cytoplasm | 2.7.4.12, 2.7.4.8 | AAA028G02_AnnotatedGenome.CDS.2144 | -